Reactions with no subsystem in Homo sapiens (part 4 of 6)
Subsystem of ecModel (SysBioChalmers/EnzymeConstrained_humanModels), a genome-scale metabolic model of Homo sapiens. It holds 2695 reactions and 2695 genes.

1359. prot_Q13126_exchange
   => prot_Q13126  (extracellular)
   Genes: MTAP

1360. prot_Q13131_exchange
   => prot_Q13131  (extracellular)
   Genes: PRKAA1

1361. prot_Q13153_exchange
   => prot_Q13153  (extracellular)
   Genes: PAK1

1362. prot_Q13163_exchange
   => prot_Q13163  (extracellular)
   Genes: MAP2K5

1363. prot_Q13164_exchange
   => prot_Q13164  (extracellular)
   Genes: MAPK7

1364. prot_Q13177_exchange
   => prot_Q13177  (extracellular)
   Genes: PAK2

1365. prot_Q13188_exchange
   => prot_Q13188  (extracellular)
   Genes: STK3

1366. prot_Q13202_exchange
   => prot_Q13202  (extracellular)
   Genes: DUSP8

1367. prot_Q13231_exchange
   => prot_Q13231  (extracellular)
   Genes: CHIT1

1368. prot_Q13232_exchange
   => prot_Q13232  (extracellular)
   Genes: NME3

1369. prot_Q13233_exchange
   => prot_Q13233  (extracellular)
   Genes: MAP3K1

1370. prot_Q13237_exchange
   => prot_Q13237  (extracellular)
   Genes: PRKG2

1371. prot_Q13268_exchange
   => prot_Q13268  (extracellular)
   Genes: DHRS2

1372. prot_Q13308_exchange
   => prot_Q13308  (extracellular)
   Genes: PTK7

1373. prot_Q13315_exchange
   => prot_Q13315  (extracellular)
   Genes: ATM

1374. prot_Q13332_exchange
   => prot_Q13332  (extracellular)
   Genes: PTPRS

1375. prot_Q13363_exchange
   => prot_Q13363  (extracellular)
   Genes: CTBP1

1376. prot_Q13370_exchange
   => prot_Q13370  (extracellular)
   Genes: PDE3B

1377. prot_Q13393_exchange
   => prot_Q13393  (extracellular)
   Genes: PLD1

1378. prot_Q13418_exchange
   => prot_Q13418  (extracellular)
   Genes: ILK

1379. prot_Q13423_exchange
   => prot_Q13423  (extracellular)
   Genes: NNT

1380. prot_Q13454_exchange
   => prot_Q13454  (extracellular)
   Genes: TUSC3

1381. prot_Q13464_exchange
   => prot_Q13464  (extracellular)
   Genes: ROCK1

1382. prot_Q13470_exchange
   => prot_Q13470  (extracellular)
   Genes: TNK1

1383. prot_Q13488_exchange
   => prot_Q13488  (extracellular)
   Genes: TCIRG1

1384. prot_Q13496_exchange
   => prot_Q13496  (extracellular)
   Genes: MTM1

1385. prot_Q13508_exchange
   => prot_Q13508  (extracellular)
   Genes: ART3

1386. prot_Q13510_exchange
   => prot_Q13510  (extracellular)
   Genes: ASAH1

1387. prot_Q13522_exchange
   => prot_Q13522  (extracellular)
   Genes: PPP1R1A

1388. prot_Q13523_exchange
   => prot_Q13523  (extracellular)
   Genes: PRP4K

1389. prot_Q13535_exchange
   => prot_Q13535  (extracellular)
   Genes: ATR

1390. prot_Q13546_exchange
   => prot_Q13546  (extracellular)
   Genes: RIPK1

1391. prot_Q13554_exchange
   => prot_Q13554  (extracellular)
   Genes: CAMK2B

1392. prot_Q13555_exchange
   => prot_Q13555  (extracellular)
   Genes: CAMK2G

1393. prot_Q13557_exchange
   => prot_Q13557  (extracellular)
   Genes: CAMK2D

1394. prot_Q13564_exchange
   => prot_Q13564  (extracellular)
   Genes: NAE1

1395. prot_Q13572_exchange
   => prot_Q13572  (extracellular)
   Genes: ITPK1

1396. prot_Q13574_exchange
   => prot_Q13574  (extracellular)
   Genes: DGKZ

1397. prot_Q13613_exchange
   => prot_Q13613  (extracellular)
   Genes: MTMR1

1398. prot_Q13614_exchange
   => prot_Q13614  (extracellular)
   Genes: MTMR2

1399. prot_Q13615_exchange
   => prot_Q13615  (extracellular)
   Genes: MTMR3

1400. prot_Q13627_exchange
   => prot_Q13627  (extracellular)
   Genes: DYRK1A

1401. prot_Q13630_exchange
   => prot_Q13630  (extracellular)
   Genes: GFUS

1402. prot_Q13705_exchange
   => prot_Q13705  (extracellular)
   Genes: ACVR2B

1403. prot_Q13724_exchange
   => prot_Q13724  (extracellular)
   Genes: MOGS

1404. prot_Q13733_exchange
   => prot_Q13733  (extracellular)
   Genes: ATP1A4

1405. prot_Q13825_exchange
   => prot_Q13825  (extracellular)
   Genes: AUH

1406. prot_Q13873_exchange
   => prot_Q13873  (extracellular)
   Genes: BMPR2

1407. prot_Q13882_exchange
   => prot_Q13882  (extracellular)
   Genes: PTK6

1408. prot_Q13907_exchange
   => prot_Q13907  (extracellular)
   Genes: IDI1

1409. prot_Q13946_exchange
   => prot_Q13946  (extracellular)
   Genes: PDE7A

1410. prot_Q13956_exchange
   => prot_Q13956  (extracellular)
   Genes: PDE6H

1411. prot_Q13976_exchange
   => prot_Q13976  (extracellular)
   Genes: PRKG1

1412. prot_Q14004_exchange
   => prot_Q14004  (extracellular)
   Genes: CDK13

1413. prot_Q14012_exchange
   => prot_Q14012  (extracellular)
   Genes: CAMK1

1414. prot_Q14032_exchange
   => prot_Q14032  (extracellular)
   Genes: BAAT

1415. prot_Q14061_exchange
   => prot_Q14061  (extracellular)
   Genes: COX17

1416. prot_Q14117_exchange
   => prot_Q14117  (extracellular)
   Genes: DPYS

1417. prot_Q14123_exchange
   => prot_Q14123  (extracellular)
   Genes: PDE1C

1418. prot_Q14164_exchange
   => prot_Q14164  (extracellular)
   Genes: IKBKE

1419. prot_Q14181_exchange
   => prot_Q14181  (extracellular)
   Genes: POLA2

1420. prot_Q14195_exchange
   => prot_Q14195  (extracellular)
   Genes: DPYSL3

1421. prot_Q14289_exchange
   => prot_Q14289  (extracellular)
   Genes: PTK2B

1422. prot_Q14296_exchange
   => prot_Q14296  (extracellular)
   Genes: FASTK

1423. prot_Q14353_exchange
   => prot_Q14353  (extracellular)
   Genes: GAMT

1424. prot_Q14376_exchange
   => prot_Q14376  (extracellular)
   Genes: GALE

1425. prot_Q14390_exchange
   => prot_Q14390  (extracellular)
   Genes: GGTLC2

1426. prot_Q14409_exchange
   => prot_Q14409  (extracellular)
   Genes: GK3

1427. prot_Q14410_exchange
   => prot_Q14410  (extracellular)
   Genes: GK2

1428. prot_Q14432_exchange
   => prot_Q14432  (extracellular)
   Genes: PDE3A

1429. prot_Q14435_exchange
   => prot_Q14435  (extracellular)
   Genes: GALNT3

1430. prot_Q14442_exchange
   => prot_Q14442  (extracellular)
   Genes: PIGH

1431. prot_Q14534_exchange
   => prot_Q14534  (extracellular)
   Genes: SQLE

1432. prot_Q14642_exchange
   => prot_Q14642  (extracellular)
   Genes: INPP5A

1433. prot_Q14680_exchange
   => prot_Q14680  (extracellular)
   Genes: MELK

1434. prot_Q14693_exchange
   => prot_Q14693  (extracellular)
   Genes: LPIN1

1435. prot_Q14697_exchange
   => prot_Q14697  (extracellular)
   Genes: GANAB

1436. prot_Q14739_exchange
   => prot_Q14739  (extracellular)
   Genes: LBR

1437. prot_Q14749_exchange
   => prot_Q14749  (extracellular)
   Genes: GNMT

1438. prot_Q14914_exchange
   => prot_Q14914  (extracellular)
   Genes: PTGR1

1439. prot_Q15005_exchange
   => prot_Q15005  (extracellular)
   Genes: SPCS2

1440. prot_Q15031_exchange
   => prot_Q15031  (extracellular)
   Genes: LARS2

1441. prot_Q15034_exchange
   => prot_Q15034  (extracellular)
   Genes: HERC3

1442. prot_Q15046_exchange
   => prot_Q15046  (extracellular)
   Genes: KARS1

1443. prot_Q15047_exchange
   => prot_Q15047  (extracellular)
   Genes: SETDB1

1444. prot_Q15054_exchange
   => prot_Q15054  (extracellular)
   Genes: POLD3

1445. prot_Q15067_exchange
   => prot_Q15067  (extracellular)
   Genes: ACOX1

1446. prot_Q15102_exchange
   => prot_Q15102  (extracellular)
   Genes: PAFAH1B3

1447. prot_Q15111_exchange
   => prot_Q15111  (extracellular)
   Genes: PLCL1

1448. prot_Q15118_exchange
   => prot_Q15118  (extracellular)
   Genes: PDK1

1449. prot_Q15119_exchange
   => prot_Q15119  (extracellular)
   Genes: PDK2

1450. prot_Q15120_exchange
   => prot_Q15120  (extracellular)
   Genes: PDK3

1451. prot_Q15124_exchange
   => prot_Q15124  (extracellular)
   Genes: PGM5

1452. prot_Q15125_exchange
   => prot_Q15125  (extracellular)
   Genes: EBP

1453. prot_Q15126_exchange
   => prot_Q15126  (extracellular)
   Genes: PMVK

1454. prot_Q15131_exchange
   => prot_Q15131  (extracellular)
   Genes: CDK10

1455. prot_Q15139_exchange
   => prot_Q15139  (extracellular)
   Genes: PRKD1

1456. prot_Q15147_exchange
   => prot_Q15147  (extracellular)
   Genes: PLCB4

1457. prot_Q15165_exchange
   => prot_Q15165  (extracellular)
   Genes: PON2

1458. prot_Q15166_exchange
   => prot_Q15166  (extracellular)
   Genes: PON3

1459. prot_Q15181_exchange
   => prot_Q15181  (extracellular)
   Genes: PPA1

1460. prot_Q15185_exchange
   => prot_Q15185  (extracellular)
   Genes: PTGES3

1461. prot_Q15208_exchange
   => prot_Q15208  (extracellular)
   Genes: STK38

1462. prot_Q15256_exchange
   => prot_Q15256  (extracellular)
   Genes: PTPRR

1463. prot_Q15262_exchange
   => prot_Q15262  (extracellular)
   Genes: PTPRK

1464. prot_Q15274_exchange
   => prot_Q15274  (extracellular)
   Genes: QPRT

1465. prot_Q15303_exchange
   => prot_Q15303  (extracellular)
   Genes: ERBB4

1466. prot_Q15349_exchange
   => prot_Q15349  (extracellular)
   Genes: RPS6KA2

1467. prot_Q15375_exchange
   => prot_Q15375  (extracellular)
   Genes: EPHA7

1468. prot_Q15392_exchange
   => prot_Q15392  (extracellular)
   Genes: DHCR24

1469. prot_Q15418_exchange
   => prot_Q15418  (extracellular)
   Genes: RPS6KA1

1470. prot_Q15493_exchange
   => prot_Q15493  (extracellular)
   Genes: RGN

1471. prot_Q15569_exchange
   => prot_Q15569  (extracellular)
   Genes: TESK1

1472. prot_Q15678_exchange
   => prot_Q15678  (extracellular)
   Genes: PTPN14

1473. prot_Q15735_exchange
   => prot_Q15735  (extracellular)
   Genes: INPP5J

1474. prot_Q15738_exchange
   => prot_Q15738  (extracellular)
   Genes: NSDHL

1475. prot_Q15746_exchange
   => prot_Q15746  (extracellular)
   Genes: MYLK

1476. prot_Q15759_exchange
   => prot_Q15759  (extracellular)
   Genes: MAPK11

1477. prot_Q15772_exchange
   => prot_Q15772  (extracellular)
   Genes: SPEG

1478. prot_Q15800_exchange
   => prot_Q15800  (extracellular)
   Genes: MSMO1

1479. prot_Q15831_exchange
   => prot_Q15831  (extracellular)
   Genes: STK11

1480. prot_Q15910_exchange
   => prot_Q15910  (extracellular)
   Genes: EZH2

1481. prot_Q16134_exchange
   => prot_Q16134  (extracellular)
   Genes: ETFDH

1482. prot_Q16222_exchange
   => prot_Q16222  (extracellular)
   Genes: UAP1

1483. prot_Q16288_exchange
   => prot_Q16288  (extracellular)
   Genes: NTRK3

1484. prot_Q16394_exchange
   => prot_Q16394  (extracellular)
   Genes: EXT1

1485. prot_Q16512_exchange
   => prot_Q16512  (extracellular)
   Genes: PKN1

1486. prot_Q16513_exchange
   => prot_Q16513  (extracellular)
   Genes: PKN2

1487. prot_Q16539_exchange
   => prot_Q16539  (extracellular)
   Genes: MAPK14

1488. prot_Q16555_exchange
   => prot_Q16555  (extracellular)
   Genes: DPYSL2

1489. prot_Q16566_exchange
   => prot_Q16566  (extracellular)
   Genes: CAMK4

1490. prot_Q16584_exchange
   => prot_Q16584  (extracellular)
   Genes: MAP3K11

1491. prot_Q16595_exchange
   => prot_Q16595  (extracellular)
   Genes: FXN

1492. prot_Q16620_exchange
   => prot_Q16620  (extracellular)
   Genes: NTRK2

1493. prot_Q16635_exchange
   => prot_Q16635  (extracellular)
   Genes: TAFAZZIN

1494. prot_Q16644_exchange
   => prot_Q16644  (extracellular)
   Genes: MAPKAPK3

1495. prot_Q16647_exchange
   => prot_Q16647  (extracellular)
   Genes: PTGIS

1496. prot_Q16654_exchange
   => prot_Q16654  (extracellular)
   Genes: PDK4

1497. prot_Q16659_exchange
   => prot_Q16659  (extracellular)
   Genes: MAPK6

1498. prot_Q16667_exchange
   => prot_Q16667  (extracellular)
   Genes: CDKN3

1499. prot_Q16671_exchange
   => prot_Q16671  (extracellular)
   Genes: AMHR2

1500. prot_Q16678_exchange
   => prot_Q16678  (extracellular)
   Genes: CYP1B1

1501. prot_Q16690_exchange
   => prot_Q16690  (extracellular)
   Genes: DUSP5

1502. prot_Q16696_exchange
   => prot_Q16696  (extracellular)
   Genes: CYP2A13

1503. prot_Q16698_exchange
   => prot_Q16698  (extracellular)
   Genes: DECR1

1504. prot_Q16706_exchange
   => prot_Q16706  (extracellular)
   Genes: MAN2A1

1505. prot_Q16718_exchange
   => prot_Q16718  (extracellular)
   Genes: NDUFA5

1506. prot_Q16719_exchange
   => prot_Q16719  (extracellular)
   Genes: KYNU

1507. prot_Q16720_exchange
   => prot_Q16720  (extracellular)
   Genes: ATP2B3

1508. prot_Q16739_exchange
   => prot_Q16739  (extracellular)
   Genes: UGCG

1509. prot_Q16760_exchange
   => prot_Q16760  (extracellular)
   Genes: DGKD

1510. prot_Q16762_exchange
   => prot_Q16762  (extracellular)
   Genes: TST

1511. prot_Q16772_exchange
   => prot_Q16772  (extracellular)
   Genes: GSTA3

1512. prot_Q16773_exchange
   => prot_Q16773  (extracellular)
   Genes: KYAT1

1513. prot_Q16774_exchange
   => prot_Q16774  (extracellular)
   Genes: GUK1

1514. prot_Q16775_exchange
   => prot_Q16775  (extracellular)
   Genes: HAGH

1515. prot_Q16790_exchange
   => prot_Q16790  (extracellular)
   Genes: CA9

1516. prot_Q16795_exchange
   => prot_Q16795  (extracellular)
   Genes: NDUFA9

1517. prot_Q16798_exchange
   => prot_Q16798  (extracellular)
   Genes: ME3

1518. prot_Q16816_exchange
   => prot_Q16816  (extracellular)
   Genes: PHKG1

1519. prot_Q16821_exchange
   => prot_Q16821  (extracellular)
   Genes: PPP1R3A

1520. prot_Q16822_exchange
   => prot_Q16822  (extracellular)
   Genes: PCK2

1521. prot_Q16825_exchange
   => prot_Q16825  (extracellular)
   Genes: PTPN21

1522. prot_Q16827_exchange
   => prot_Q16827  (extracellular)
   Genes: PTPRO

1523. prot_Q16828_exchange
   => prot_Q16828  (extracellular)
   Genes: DUSP6

1524. prot_Q16829_exchange
   => prot_Q16829  (extracellular)
   Genes: DUSP7

1525. prot_Q16831_exchange
   => prot_Q16831  (extracellular)
   Genes: UPP1

1526. prot_Q16832_exchange
   => prot_Q16832  (extracellular)
   Genes: DDR2

1527. prot_Q16836_exchange
   => prot_Q16836  (extracellular)
   Genes: HADH

1528. prot_Q16842_exchange
   => prot_Q16842  (extracellular)
   Genes: ST3GAL2

1529. prot_Q16849_exchange
   => prot_Q16849  (extracellular)
   Genes: PTPRN

1530. prot_Q16850_exchange
   => prot_Q16850  (extracellular)
   Genes: CYP51A1

1531. prot_Q16851_exchange
   => prot_Q16851  (extracellular)
   Genes: UGP2

1532. prot_Q16853_exchange
   => prot_Q16853  (extracellular)
   Genes: AOC3

1533. prot_Q16854_exchange
   => prot_Q16854  (extracellular)
   Genes: DGUOK

1534. prot_Q16864_exchange
   => prot_Q16864  (extracellular)
   Genes: ATP6V1F

1535. prot_Q16875_exchange
   => prot_Q16875  (extracellular)
   Genes: PFKFB3

1536. prot_Q16877_exchange
   => prot_Q16877  (extracellular)
   Genes: PFKFB4

1537. prot_Q16878_exchange
   => prot_Q16878  (extracellular)
   Genes: CDO1

1538. prot_Q16880_exchange
   => prot_Q16880  (extracellular)
   Genes: UGT8

1539. prot_Q16881_exchange
   => prot_Q16881  (extracellular)
   Genes: TXNRD1

1540. prot_Q17RR3_exchange
   => prot_Q17RR3  (extracellular)
   Genes: PNLIPRP3

1541. prot_Q2M2I8_exchange
   => prot_Q2M2I8  (extracellular)
   Genes: AAK1

1542. prot_Q2M3T9_exchange
   => prot_Q2M3T9  (extracellular)
   Genes: HYAL4

1543. prot_Q2QD12_exchange
   => prot_Q2QD12  (extracellular)
   Genes: RPEL1

1544. prot_Q2TAA5_exchange
   => prot_Q2TAA5  (extracellular)
   Genes: ALG11

1545. prot_Q2TB90_exchange
   => prot_Q2TB90  (extracellular)
   Genes: HKDC1

1546. prot_Q32M88_exchange
   => prot_Q32M88  (extracellular)
   Genes: PGGHG

1547. prot_Q32MK0_exchange
   => prot_Q32MK0  (extracellular)
   Genes: MYLK3

1548. prot_Q32NB8_exchange
   => prot_Q32NB8  (extracellular)
   Genes: PGS1

1549. prot_Q32ZL2_exchange
   => prot_Q32ZL2  (extracellular)
   Genes: PLPPR5

1550. prot_Q38SD2_exchange
   => prot_Q38SD2  (extracellular)
   Genes: LRRK1

1551. prot_Q3I5F7_exchange
   => prot_Q3I5F7  (extracellular)
   Genes: ACOT6

1552. prot_Q3KQV9_exchange
   => prot_Q3KQV9  (extracellular)
   Genes: UAP1L1

1553. prot_Q3LIE5_exchange
   => prot_Q3LIE5  (extracellular)
   Genes: ADPRM

1554. prot_Q3LXA3_exchange
   => prot_Q3LXA3  (extracellular)
   Genes: TKFC

1555. prot_Q3MJ16_exchange
   => prot_Q3MJ16  (extracellular)
   Genes: PLA2G4E

1556. prot_Q3MUY2_exchange
   => prot_Q3MUY2  (extracellular)
   Genes: PIGY

1557. prot_Q3SY69_exchange
   => prot_Q3SY69  (extracellular)
   Genes: ALDH1L2

1558. prot_Q3SY77_exchange
   => prot_Q3SY77  (extracellular)
   Genes: UGT3A2

1559. prot_Q3SYC2_exchange
   => prot_Q3SYC2  (extracellular)
   Genes: MOGAT2

1560. prot_Q3V5L5_exchange
   => prot_Q3V5L5  (extracellular)
   Genes: MGAT5B

1561. prot_Q495W5_exchange
   => prot_Q495W5  (extracellular)
   Genes: POFUT4

1562. prot_Q49A17_exchange
   => prot_Q49A17  (extracellular)
   Genes: GALNTL6

1563. prot_Q4FZB7_exchange
   => prot_Q4FZB7  (extracellular)
   Genes: KMT5B

1564. prot_Q4G0N4_exchange
   => prot_Q4G0N4  (extracellular)
   Genes: NADK2

1565. prot_Q4G0W2_exchange
   => prot_Q4G0W2  (extracellular)
   Genes: DUSP28

1566. prot_Q4G176_exchange
   => prot_Q4G176  (extracellular)
   Genes: ACSF3

1567. prot_Q4KWH8_exchange
   => prot_Q4KWH8  (extracellular)
   Genes: PLCH1

1568. prot_Q4L235_exchange
   => prot_Q4L235  (extracellular)
   Genes: AASDH

1569. prot_Q4LE39_exchange
   => prot_Q4LE39  (extracellular)
   Genes: ARID4B

1570. prot_Q52WX2_exchange
   => prot_Q52WX2  (extracellular)
   Genes: SBK1

1571. prot_Q53EU6_exchange
   => prot_Q53EU6  (extracellular)
   Genes: GPAT3

1572. prot_Q53FZ2_exchange
   => prot_Q53FZ2  (extracellular)
   Genes: ACSM3

1573. prot_Q53GQ0_exchange
   => prot_Q53GQ0  (extracellular)
   Genes: HSD17B12

1574. prot_Q53H12_exchange
   => prot_Q53H12  (extracellular)
   Genes: AGK

1575. prot_Q53H47_exchange
   => prot_Q53H47  (extracellular)
   Genes: SETMAR

1576. prot_Q53H54_exchange
   => prot_Q53H54  (extracellular)
   Genes: TYW2

1577. prot_Q53H96_exchange
   => prot_Q53H96  (extracellular)
   Genes: PYCR3

1578. prot_Q53TN4_exchange
   => prot_Q53TN4  (extracellular)
   Genes: CYBRD1

1579. prot_Q56NI9_exchange
   => prot_Q56NI9  (extracellular)
   Genes: ESCO2

1580. prot_Q58HT5_exchange
   => prot_Q58HT5  (extracellular)
   Genes: AWAT1

1581. prot_Q59H18_exchange
   => prot_Q59H18  (extracellular)
   Genes: TNNI3K

1582. prot_Q5BKT4_exchange
   => prot_Q5BKT4  (extracellular)
   Genes: ALG10

1583. prot_Q5EBM0_exchange
   => prot_Q5EBM0  (extracellular)
   Genes: CMPK2

1584. prot_Q5FVE4_exchange
   => prot_Q5FVE4  (extracellular)
   Genes: ACSBG2

1585. prot_Q5FWF5_exchange
   => prot_Q5FWF5  (extracellular)
   Genes: ESCO1

1586. prot_Q5H8A4_exchange
   => prot_Q5H8A4  (extracellular)
   Genes: PIGG

1587. prot_Q5HYJ1_exchange
   => prot_Q5HYJ1  (extracellular)
   Genes: TECRL

1588. prot_Q5HYK3_exchange
   => prot_Q5HYK3  (extracellular)
   Genes: COQ5

1589. prot_Q5I0G3_exchange
   => prot_Q5I0G3  (extracellular)
   Genes: MDH1B

1590. prot_Q5I7T1_exchange
   => prot_Q5I7T1  (extracellular)
   Genes: ALG10B

1591. prot_Q5JPH6_exchange
   => prot_Q5JPH6  (extracellular)
   Genes: EARS2

1592. prot_Q5JRA6_exchange
   => prot_Q5JRA6  (extracellular)
   Genes: MIA3

1593. prot_Q5JTZ9_exchange
   => prot_Q5JTZ9  (extracellular)
   Genes: AARS2

1594. prot_Q5JZY3_exchange
   => prot_Q5JZY3  (extracellular)
   Genes: EPHA10

1595. prot_Q5K4L6_exchange
   => prot_Q5K4L6  (extracellular)
   Genes: SLC27A3

1596. prot_Q5KSL6_exchange
   => prot_Q5KSL6  (extracellular)
   Genes: DGKK

1597. prot_Q5MAI5_exchange
   => prot_Q5MAI5  (extracellular)
   Genes: CDKL4

1598. prot_Q5MY95_exchange
   => prot_Q5MY95  (extracellular)
   Genes: ENTPD8

1599. prot_Q5QJU3_exchange
   => prot_Q5QJU3  (extracellular)
   Genes: ACER2

1600. prot_Q5R387_exchange
   => prot_Q5R387  (extracellular)
   Genes: PLA2G2C

1601. prot_Q5S007_exchange
   => prot_Q5S007  (extracellular)
   Genes: LRRK2

1602. prot_Q5SGD2_exchange
   => prot_Q5SGD2  (extracellular)
   Genes: PPM1L

1603. prot_Q5SRE5_exchange
   => prot_Q5SRE5  (extracellular)
   Genes: NUP188

1604. prot_Q5SSQ6_exchange
   => prot_Q5SSQ6  (extracellular)
   Genes: SAPCD1

1605. prot_Q5ST30_exchange
   => prot_Q5ST30  (extracellular)
   Genes: VARS2

1606. prot_Q5SY16_exchange
   => prot_Q5SY16  (extracellular)
   Genes: NOL9

1607. prot_Q5SZD4_exchange
   => prot_Q5SZD4  (extracellular)
   Genes: GLYATL3

1608. prot_Q5T160_exchange
   => prot_Q5T160  (extracellular)
   Genes: RARS2

1609. prot_Q5T2R2_exchange
   => prot_Q5T2R2  (extracellular)
   Genes: PDSS1

1610. prot_Q5T4B2_exchange
   => prot_Q5T4B2  (extracellular)
   Genes: CERCAM

1611. prot_Q5T9C9_exchange
   => prot_Q5T9C9  (extracellular)
   Genes: PIP5KL1

1612. prot_Q5TAX3_exchange
   => prot_Q5TAX3  (extracellular)
   Genes: TUT4

1613. prot_Q5TC12_exchange
   => prot_Q5TC12  (extracellular)
   Genes: ATPAF1

1614. prot_Q5TCH4_exchange
   => prot_Q5TCH4  (extracellular)
   Genes: CYP4A22

1615. prot_Q5TCS8_exchange
   => prot_Q5TCS8  (extracellular)
   Genes: AK9

1616. prot_Q5TCX8_exchange
   => prot_Q5TCX8  (extracellular)
   Genes: MAP3K21

1617. prot_Q5TDP6_exchange
   => prot_Q5TDP6  (extracellular)
   Genes: LGSN

1618. prot_Q5UE93_exchange
   => prot_Q5UE93  (extracellular)
   Genes: PIK3R6

1619. prot_Q5VT25_exchange
   => prot_Q5VT25  (extracellular)
   Genes: CDC42BPA

1620. prot_Q5VTY9_exchange
   => prot_Q5VTY9  (extracellular)
   Genes: HHAT

1621. prot_Q5VU65_exchange
   => prot_Q5VU65  (extracellular)
   Genes: NUP210L

1622. prot_Q5VV43_exchange
   => prot_Q5VV43  (extracellular)
   Genes: KIAA0319

1623. prot_Q5VWC8_exchange
   => prot_Q5VWC8  (extracellular)
   Genes: HACD4

1624. prot_Q5VYS8_exchange
   => prot_Q5VYS8  (extracellular)
   Genes: TUT7

1625. prot_Q5VZP5_exchange
   => prot_Q5VZP5  (extracellular)
   Genes: STYXL2

1626. prot_Q5VZY2_exchange
   => prot_Q5VZY2  (extracellular)
   Genes: PLPP4

1627. prot_Q5W0Z9_exchange
   => prot_Q5W0Z9  (extracellular)
   Genes: ZDHHC20

1628. prot_Q5XG87_exchange
   => prot_Q5XG87  (extracellular)
   Genes: TENT4A

1629. prot_Q5XPI4_exchange
   => prot_Q5XPI4  (extracellular)
   Genes: RNF123

1630. prot_Q63HM1_exchange
   => prot_Q63HM1  (extracellular)
   Genes: AFMID

1631. prot_Q63HR2_exchange
   => prot_Q63HR2  (extracellular)
   Genes: TNS2

1632. prot_Q643R3_exchange
   => prot_Q643R3  (extracellular)
   Genes: LPCAT4

1633. prot_Q674R7_exchange
   => prot_Q674R7  (extracellular)
   Genes: ATG9B

1634. prot_Q67FW5_exchange
   => prot_Q67FW5  (extracellular)
   Genes: QTGAL

1635. prot_Q68CK6_exchange
   => prot_Q68CK6  (extracellular)
   Genes: ACSM2B

1636. prot_Q68CP4_exchange
   => prot_Q68CP4  (extracellular)
   Genes: HGSNAT

1637. prot_Q68CQ7_exchange
   => prot_Q68CQ7  (extracellular)
   Genes: GLT8D1

1638. prot_Q68DD2_exchange
   => prot_Q68DD2  (extracellular)
   Genes: PLA2G4F

1639. prot_Q68DX3_exchange
   => prot_Q68DX3  (extracellular)
   Genes: FRMPD2

1640. prot_Q68J44_exchange
   => prot_Q68J44  (extracellular)
   Genes: DUSP29

1641. prot_Q695T7_exchange
   => prot_Q695T7  (extracellular)
   Genes: SLC6A19

1642. prot_Q6B8I1_exchange
   => prot_Q6B8I1  (extracellular)
   Genes: DUSP13B

1643. prot_Q6BCY4_exchange
   => prot_Q6BCY4  (extracellular)
   Genes: CYB5R2

1644. prot_Q6DT37_exchange
   => prot_Q6DT37  (extracellular)
   Genes: CDC42BPG

1645. prot_Q6E213_exchange
   => prot_Q6E213  (extracellular)
   Genes: AWAT2

1646. prot_Q6GMR7_exchange
   => prot_Q6GMR7  (extracellular)
   Genes: FAAH2

1647. prot_Q6GMV1_exchange
   => prot_Q6GMV1  (extracellular)
   Genes: ENSG00000189366

1648. prot_Q6IA69_exchange
   => prot_Q6IA69  (extracellular)
   Genes: NADSYN1

1649. prot_Q6IB77_exchange
   => prot_Q6IB77  (extracellular)
   Genes: GLYAT

1650. prot_Q6IPT4_exchange
   => prot_Q6IPT4  (extracellular)
   Genes: CYB5R5

1651. prot_Q6IS24_exchange
   => prot_Q6IS24  (extracellular)
   Genes: GALNT17

1652. prot_Q6J9G0_exchange
   => prot_Q6J9G0  (extracellular)
   Genes: STYK1

1653. prot_Q6JQN1_exchange
   => prot_Q6JQN1  (extracellular)
   Genes: ACAD10

1654. prot_Q6L9W6_exchange
   => prot_Q6L9W6  (extracellular)
   Genes: B4GALNT3

1655. prot_Q6NT32_exchange
   => prot_Q6NT32  (extracellular)
   Genes: CES5A

1656. prot_Q6NT55_exchange
   => prot_Q6NT55  (extracellular)
   Genes: CYP4F22

1657. prot_Q6NUI2_exchange
   => prot_Q6NUI2  (extracellular)
   Genes: GPAT2

1658. prot_Q6NUN0_exchange
   => prot_Q6NUN0  (extracellular)
   Genes: ACSM5

1659. prot_Q6NUS8_exchange
   => prot_Q6NUS8  (extracellular)
   Genes: UGT3A1

1660. prot_Q6NVY1_exchange
   => prot_Q6NVY1  (extracellular)
   Genes: HIBCH

1661. prot_Q6P0Q8_exchange
   => prot_Q6P0Q8  (extracellular)
   Genes: MAST2

1662. prot_Q6P1A2_exchange
   => prot_Q6P1A2  (extracellular)
   Genes: LPCAT3

1663. prot_Q6P1J6_exchange
   => prot_Q6P1J6  (extracellular)
   Genes: PLB1

1664. prot_Q6P1M0_exchange
   => prot_Q6P1M0  (extracellular)
   Genes: SLC27A4

1665. prot_Q6P2M8_exchange
   => prot_Q6P2M8  (extracellular)
   Genes: PNCK

1666. prot_Q6P3R8_exchange
   => prot_Q6P3R8  (extracellular)
   Genes: NEK5

1667. prot_Q6P4F1_exchange
   => prot_Q6P4F1  (extracellular)
   Genes: POFUT3

1668. prot_Q6P531_exchange
   => prot_Q6P531  (extracellular)
   Genes: GGT6

1669. prot_Q6P5Z2_exchange
   => prot_Q6P5Z2  (extracellular)
   Genes: PKN3

1670. prot_Q6P9A2_exchange
   => prot_Q6P9A2  (extracellular)
   Genes: GALNT18

1671. prot_Q6P9G0_exchange
   => prot_Q6P9G0  (extracellular)
   Genes: CYB5D1

1672. prot_Q6PCB7_exchange
   => prot_Q6PCB7  (extracellular)
   Genes: SLC27A1

1673. prot_Q6PFW1_exchange
   => prot_Q6PFW1  (extracellular)
   Genes: PPIP5K1

1674. prot_Q6PHR2_exchange
   => prot_Q6PHR2  (extracellular)
   Genes: ULK3

1675. prot_Q6PI48_exchange
   => prot_Q6PI48  (extracellular)
   Genes: DARS2

1676. prot_Q6PIF2_exchange
   => prot_Q6PIF2  (extracellular)
   Genes: SYCE2

1677. prot_Q6PII5_exchange
   => prot_Q6PII5  (extracellular)
   Genes: HAGHL

1678. prot_Q6PIY7_exchange
   => prot_Q6PIY7  (extracellular)
   Genes: TENT2

1679. prot_Q6PKH6_exchange
   => prot_Q6PKH6  (extracellular)
   Genes: DHRS4L2

1680. prot_Q6PRD7_exchange
   => prot_Q6PRD7  (extracellular)
   Genes: CEMP1

1681. prot_Q6Q788_exchange
   => prot_Q6Q788  (extracellular)
   Genes: APOA5

1682. prot_Q6QHC5_exchange
   => prot_Q6QHC5  (extracellular)
   Genes: DEGS2

1683. prot_Q6QHF9_exchange
   => prot_Q6QHF9  (extracellular)
   Genes: PAOX

1684. prot_Q6SA08_exchange
   => prot_Q6SA08  (extracellular)
   Genes: TSSK4

1685. prot_Q6T4P5_exchange
   => prot_Q6T4P5  (extracellular)
   Genes: PLPPR3

1686. prot_Q6UB35_exchange
   => prot_Q6UB35  (extracellular)
   Genes: MTHFD1L

1687. prot_Q6UVY6_exchange
   => prot_Q6UVY6  (extracellular)
   Genes: MOXD1

1688. prot_Q6UWM9_exchange
   => prot_Q6UWM9  (extracellular)
   Genes: UGT2A3

1689. prot_Q6UWP7_exchange
   => prot_Q6UWP7  (extracellular)
   Genes: LCLAT1

1690. prot_Q6UWQ5_exchange
   => prot_Q6UWQ5  (extracellular)
   Genes: LYZL1

1691. prot_Q6UWU2_exchange
   => prot_Q6UWU2  (extracellular)
   Genes: GLB1L

1692. prot_Q6UWV6_exchange
   => prot_Q6UWV6  (extracellular)
   Genes: ENPP7

1693. prot_Q6UWW8_exchange
   => prot_Q6UWW8  (extracellular)
   Genes: CES3

1694. prot_Q6UX72_exchange
   => prot_Q6UX72  (extracellular)
   Genes: B3GNT9

1695. prot_Q6UX98_exchange
   => prot_Q6UX98  (extracellular)
   Genes: ZDHHC24

1696. prot_Q6VVX0_exchange
   => prot_Q6VVX0  (extracellular)
   Genes: CYP2R1

1697. prot_Q6XPS3_exchange
   => prot_Q6XPS3  (extracellular)
   Genes: TPTE2

1698. prot_Q6XQN6_exchange
   => prot_Q6XQN6  (extracellular)
   Genes: NAPRT

1699. prot_Q6XUX3_exchange
   => prot_Q6XUX3  (extracellular)
   Genes: DSTYK

1700. prot_Q6Y1H2_exchange
   => prot_Q6Y1H2  (extracellular)
   Genes: HACD2

1701. prot_Q6Y288_exchange
   => prot_Q6Y288  (extracellular)
   Genes: B3GLCT

1702. prot_Q6YFQ2_exchange
   => prot_Q6YFQ2  (extracellular)
   Genes: COX6B2

1703. prot_Q6YP21_exchange
   => prot_Q6YP21  (extracellular)
   Genes: KYAT3

1704. prot_Q6ZMB0_exchange
   => prot_Q6ZMB0  (extracellular)
   Genes: B3GNT6

1705. prot_Q6ZMG9_exchange
   => prot_Q6ZMG9  (extracellular)
   Genes: CERS6

1706. prot_Q6ZMQ8_exchange
   => prot_Q6ZMQ8  (extracellular)
   Genes: LMTK1

1707. prot_Q6ZMR3_exchange
   => prot_Q6ZMR3  (extracellular)
   Genes: LDHAL6A

1708. prot_Q6ZN16_exchange
   => prot_Q6ZN16  (extracellular)
   Genes: MAP3K15

1709. prot_Q6ZNC8_exchange
   => prot_Q6ZNC8  (extracellular)
   Genes: MBOAT1

1710. prot_Q6ZNF0_exchange
   => prot_Q6ZNF0  (extracellular)
   Genes: ACP7

1711. prot_Q6ZNI0_exchange
   => prot_Q6ZNI0  (extracellular)
   Genes: GCNT7

1712. prot_Q6ZNR0_exchange
   => prot_Q6ZNR0  (extracellular)
   Genes: TMEM91

1713. prot_Q6ZPD8_exchange
   => prot_Q6ZPD8  (extracellular)
   Genes: DGAT2L6

1714. prot_Q6ZQW0_exchange
   => prot_Q6ZQW0  (extracellular)
   Genes: IDO2

1715. prot_Q6ZS17_exchange
   => prot_Q6ZS17  (extracellular)
   Genes: RIPOR1

1716. prot_Q6ZS86_exchange
   => prot_Q6ZS86  (extracellular)
   Genes: GK5

1717. prot_Q6ZT21_exchange
   => prot_Q6ZT21  (extracellular)
   Genes: TMPPE

1718. prot_Q6ZV29_exchange
   => prot_Q6ZV29  (extracellular)
   Genes: PNPLA7

1719. prot_Q6ZVD8_exchange
   => prot_Q6ZVD8  (extracellular)
   Genes: PHLPP2

1720. prot_Q6ZWL3_exchange
   => prot_Q6ZWL3  (extracellular)
   Genes: CYP4V2

1721. prot_Q6ZWT7_exchange
   => prot_Q6ZWT7  (extracellular)
   Genes: MBOAT2

1722. prot_Q709F0_exchange
   => prot_Q709F0  (extracellular)
   Genes: ACAD11

1723. prot_Q70JA7_exchange
   => prot_Q70JA7  (extracellular)
   Genes: CHSY3

1724. prot_Q75T13_exchange
   => prot_Q75T13  (extracellular)
   Genes: PGAP1

1725. prot_Q76G19_exchange
   => prot_Q76G19  (extracellular)
   Genes: PDZD4

1726. prot_Q76I76_exchange
   => prot_Q76I76  (extracellular)
   Genes: SSH2

1727. prot_Q76KP1_exchange
   => prot_Q76KP1  (extracellular)
   Genes: B4GALNT4

1728. prot_Q76MJ5_exchange
   => prot_Q76MJ5  (extracellular)
   Genes: ERN2

1729. prot_Q7KZI7_exchange
   => prot_Q7KZI7  (extracellular)
   Genes: MARK2

1730. prot_Q7KZN9_exchange
   => prot_Q7KZN9  (extracellular)
   Genes: COX15

1731. prot_Q7L1S5_exchange
   => prot_Q7L1S5  (extracellular)
   Genes: CHST9

1732. prot_Q7L1T6_exchange
   => prot_Q7L1T6  (extracellular)
   Genes: CYB5R4

1733. prot_Q7L266_exchange
   => prot_Q7L266  (extracellular)
   Genes: ASRGL1

1734. prot_Q7L3T8_exchange
   => prot_Q7L3T8  (extracellular)
   Genes: PARS2

1735. prot_Q7L5N7_exchange
   => prot_Q7L5N7  (extracellular)
   Genes: LPCAT2

1736. prot_Q7L7X3_exchange
   => prot_Q7L7X3  (extracellular)
   Genes: TAOK1

1737. prot_Q7LFX5_exchange
   => prot_Q7LFX5  (extracellular)
   Genes: CHST15

1738. prot_Q7LG56_exchange
   => prot_Q7LG56  (extracellular)
   Genes: RRM2B

1739. prot_Q7LGA3_exchange
   => prot_Q7LGA3  (extracellular)
   Genes: HS2ST1

1740. prot_Q7LGC8_exchange
   => prot_Q7LGC8  (extracellular)
   Genes: CHST3

1741. prot_Q7RTV2_exchange
   => prot_Q7RTV2  (extracellular)
   Genes: GSTA5

1742. prot_Q7Z2D5_exchange
   => prot_Q7Z2D5  (extracellular)
   Genes: PLPPR4

1743. prot_Q7Z2Z2_exchange
   => prot_Q7Z2Z2  (extracellular)
   Genes: EFL1

1744. prot_Q7Z3B4_exchange
   => prot_Q7Z3B4  (extracellular)
   Genes: NUP54

1745. prot_Q7Z449_exchange
   => prot_Q7Z449  (extracellular)
   Genes: CYP2U1

1746. prot_Q7Z4J2_exchange
   => prot_Q7Z4J2  (extracellular)
   Genes: GLT6D1

1747. prot_Q7Z4L0_exchange
   => prot_Q7Z4L0  (extracellular)
   Genes: COX8C

1748. prot_Q7Z4N8_exchange
   => prot_Q7Z4N8  (extracellular)
   Genes: P4HA3

1749. prot_Q7Z4T8_exchange
   => prot_Q7Z4T8  (extracellular)
   Genes: GALNTL5

1750. prot_Q7Z4W1_exchange
   => prot_Q7Z4W1  (extracellular)
   Genes: DCXR

1751. prot_Q7Z4Y8_exchange
   => prot_Q7Z4Y8  (extracellular)
   Genes: ATP5MGL

1752. prot_Q7Z5J1_exchange
   => prot_Q7Z5J1  (extracellular)
   Genes: HSD11B1L

1753. prot_Q7Z5Q5_exchange
   => prot_Q7Z5Q5  (extracellular)
   Genes: POLN

1754. prot_Q7Z7M8_exchange
   => prot_Q7Z7M8  (extracellular)
   Genes: B3GNT8

1755. prot_Q7Z7M9_exchange
   => prot_Q7Z7M9  (extracellular)
   Genes: GALNT5

1756. prot_Q86SF2_exchange
   => prot_Q86SF2  (extracellular)
   Genes: GALNT7

1757. prot_Q86SG6_exchange
   => prot_Q86SG6  (extracellular)
   Genes: NEK8

1758. prot_Q86SK9_exchange
   => prot_Q86SK9  (extracellular)
   Genes: SCD5

1759. prot_Q86SQ9_exchange
   => prot_Q86SQ9  (extracellular)
   Genes: DHDDS

1760. prot_Q86SR1_exchange
   => prot_Q86SR1  (extracellular)
   Genes: GALNT10

1761. prot_Q86T03_exchange
   => prot_Q86T03  (extracellular)
   Genes: PIP4P1

1762. prot_Q86TP1_exchange
   => prot_Q86TP1  (extracellular)
   Genes: PRUNE1

1763. prot_Q86TX2_exchange
   => prot_Q86TX2  (extracellular)
   Genes: ACOT1

1764. prot_Q86U10_exchange
   => prot_Q86U10  (extracellular)
   Genes: ASPG

1765. prot_Q86UE8_exchange
   => prot_Q86UE8  (extracellular)
   Genes: TLK2

1766. prot_Q86UL3_exchange
   => prot_Q86UL3  (extracellular)
   Genes: GPAT4

1767. prot_Q86UX6_exchange
   => prot_Q86UX6  (extracellular)
   Genes: STK32C

1768. prot_Q86UY6_exchange
   => prot_Q86UY6  (extracellular)
   Genes: NAA40

1769. prot_Q86UY8_exchange
   => prot_Q86UY8  (extracellular)
   Genes: NT5DC3

1770. prot_Q86V21_exchange
   => prot_Q86V21  (extracellular)
   Genes: AACS

1771. prot_Q86V86_exchange
   => prot_Q86V86  (extracellular)
   Genes: PIM3

1772. prot_Q86V88_exchange
   => prot_Q86V88  (extracellular)
   Genes: MDP1

1773. prot_Q86VD9_exchange
   => prot_Q86VD9  (extracellular)
   Genes: PIGZ

1774. prot_Q86VE3_exchange
   => prot_Q86VE3  (extracellular)
   Genes: SATL1

1775. prot_Q86VF5_exchange
   => prot_Q86VF5  (extracellular)
   Genes: MOGAT3

1776. prot_Q86VQ6_exchange
   => prot_Q86VQ6  (extracellular)
   Genes: TXNRD3

1777. prot_Q86VZ5_exchange
   => prot_Q86VZ5  (extracellular)
   Genes: SGMS1

1778. prot_Q86W10_exchange
   => prot_Q86W10  (extracellular)
   Genes: CYP4Z1

1779. prot_Q86WK7_exchange
   => prot_Q86WK7  (extracellular)
   Genes: AMIGO3

1780. prot_Q86WU2_exchange
   => prot_Q86WU2  (extracellular)
   Genes: LDHD

1781. prot_Q86X52_exchange
   => prot_Q86X52  (extracellular)
   Genes: CHSY1

1782. prot_Q86XE5_exchange
   => prot_Q86XE5  (extracellular)
   Genes: HOGA1

1783. prot_Q86XF0_exchange
   => prot_Q86XF0  (extracellular)
   Genes: DHFR2

1784. prot_Q86XI6_exchange
   => prot_Q86XI6  (extracellular)
   Genes: PPP1R3B

1785. prot_Q86XP0_exchange
   => prot_Q86XP0  (extracellular)
   Genes: PLA2G4D

1786. prot_Q86XP1_exchange
   => prot_Q86XP1  (extracellular)
   Genes: DGKH

1787. prot_Q86Y07_exchange
   => prot_Q86Y07  (extracellular)
   Genes: VRK2

1788. prot_Q86Y38_exchange
   => prot_Q86Y38  (extracellular)
   Genes: XYLT1

1789. prot_Q86Y39_exchange
   => prot_Q86Y39  (extracellular)
   Genes: NDUFA11

1790. prot_Q86Y97_exchange
   => prot_Q86Y97  (extracellular)
   Genes: KMT5C

1791. prot_Q86YH6_exchange
   => prot_Q86YH6  (extracellular)
   Genes: PDSS2

1792. prot_Q86YN1_exchange
   => prot_Q86YN1  (extracellular)
   Genes: DOLPP1

1793. prot_Q86YV5_exchange
   => prot_Q86YV5  (extracellular)
   Genes: PRAG1

1794. prot_Q86YV6_exchange
   => prot_Q86YV6  (extracellular)
   Genes: MYLK4

1795. prot_Q86YW0_exchange
   => prot_Q86YW0  (extracellular)
   Genes: PLCZ1

1796. prot_Q86Z02_exchange
   => prot_Q86Z02  (extracellular)
   Genes: HIPK1

1797. prot_Q8IU85_exchange
   => prot_Q8IU85  (extracellular)
   Genes: CAMK1D

1798. prot_Q8IU89_exchange
   => prot_Q8IU89  (extracellular)
   Genes: CERS3

1799. prot_Q8IUC1_exchange
   => prot_Q8IUC1  (extracellular)
   Genes: KRTAP11-1

1800. prot_Q8IUC8_exchange
   => prot_Q8IUC8  (extracellular)
   Genes: GALNT13

1801. prot_Q8IUH4_exchange
   => prot_Q8IUH4  (extracellular)
   Genes: ZDHHC13

1802. prot_Q8IUH5_exchange
   => prot_Q8IUH5  (extracellular)
   Genes: ZDHHC17

1803. prot_Q8IUZ5_exchange
   => prot_Q8IUZ5  (extracellular)
   Genes: PHYKPL

1804. prot_Q8IV08_exchange
   => prot_Q8IV08  (extracellular)
   Genes: PLD3

1805. prot_Q8IV16_exchange
   => prot_Q8IV16  (extracellular)
   Genes: GPIHBP1